One subsystem of SRR9220692.asm1 (Gibbons-Lab/2021_microbiome_course_data), a genome-scale metabolic model of an organism or community that the file does not name: 47 reactions and 28 genes.
The model file names no subsystems; reactions are grouped by the subsystem or pathway that their identifiers have in BiGG, VMH, KEGG or MetaCyc, so a group may be only a fragment of its pathway.

reaction | equation | compartment | EC | gene rule | PMID
Assumed Passive Diffusion into Extracellular Space | (R)-Propane-1,2-diol [cytosol] <-> (R)-Propane-1,2-diol [extracellular space] | several | - | - | -
L arabinitol transport via passive diffusion | L Arabinitol [extracellular space] <-> L Arabinitol [cytosol] | several | - | - | -
4 aminobutyrate reversible transport in via proton symport | 4-Aminobutanoate [extracellular space] + H+ [extracellular space] -> 4-Aminobutanoate [cytosol] + H+ [cytosol] | several | - | k141_23_58 | -
Acetaldehyde reversible transport | Acetaldehyde [extracellular space] <-> Acetaldehyde [cytosol] | several | - | none (spontaneous) | -
N-acetyl-D-mannosamine transport via PTS | N-Acetyl-D-mannosamine [extracellular space] + Phosphoenolpyruvate [cytosol] -> N-Acetyl-D-mannosamine 6-phosphate [cytosol] + Pyruvate [cytosol] | several | - | k141_17_103 | -
N-acetylneuraminate proton symport | N-Acetylneuraminate [extracellular space] + H+ [extracellular space] -> N-Acetylneuraminate [cytosol] + H+ [cytosol] | several | - | k141_20_8 | -
2 oxoglutarate reversible transport via symport | 2-Oxoglutarate [extracellular space] + H+ [extracellular space] -> 2-Oxoglutarate [cytosol] + H+ [cytosol] | several | - | k141_17_258 or k141_19_121 | -
L alanine reversible transport via proton symport | L-Alanine [extracellular space] + H+ [extracellular space] -> L-Alanine [cytosol] + H+ [cytosol] | several | - | k141_17_6 | -
Alanine-Sodium symporter | L-Alanine [extracellular space] + Sodium [extracellular space] -> L-Alanine [cytosol] + Sodium [cytosol] | several | - | k141_17_6 or k141_19_22 | -
L arganine reversible transport via proton symport | L-Arginine [extracellular space] + H+ [extracellular space] -> L-Arginine [cytosol] + H+ [cytosol] | several | - | k141_19_22 or k141_23_58 | -
ARGtiDF | L-Arginine [extracellular space] <-> L-Arginine [cytosol] | several | - | k141_17_233 or k141_19_22 | -
Benzoate transport (diffusion) | Benzoate [extracellular space] <-> Benzoate [cytosol] | several | - | none (spontaneous) | -
CO2 transporter via diffusion | CO2 [extracellular space] <-> CO2 [cytosol] | several | - | none (spontaneous) | -
Deoxyribose transport via ABC system | ATP [cytosol] + Deoxyribose [extracellular space] + H2O [cytosol] -> ADP [cytosol] + Deoxyribose [cytosol] + H+ [cytosol] + Phosphate [cytosol] | several | - | k141_19_138 and k141_19_139 and k141_19_141 | -
Iron  II  transport | Fe2+ [extracellular space] -> Fe2+ [cytosol] | several | - | k141_18_19 or k141_19_170 | -
Fructose transport via PEP:Pyr PTS (f6p generating) | D-Fructose [extracellular space] + Phosphoenolpyruvate [cytosol] -> D-Fructose 6-phosphate [cytosol] + Pyruvate [cytosol] | several | - | k141_17_99 | -
Glycoaldehydye reversible transport | Glycolaldehyde [extracellular space] <-> Glycolaldehyde [cytosol] | several | - | - | -
Glyceraldehyde facilitated diffusion | D-Glyceraldehyde [extracellular space] <-> D-Glyceraldehyde [cytosol] | several | - | k141_23_6 | -
Glycolate transport via diffusion | Glycolate [extracellular space] <-> Glycolate [cytosol] | several | - | - | -
Glycerol transport via channel | Glycerol [cytosol] <-> Glycerol [extracellular space] | several | - | k141_23_6 | -
Glycine reversible transport via proton symport | Glycine [extracellular space] + H+ [extracellular space] -> Glycine [cytosol] + H+ [cytosol] | several | - | k141_15_96 or k141_17_6 | -
Guanine reversible transport via proton symport | Guanine [extracellular space] + H+ [extracellular space] -> Guanine [cytosol] + H+ [cytosol] | several | - | k141_17_219 | -
H2O transport via diffusion | H2O [extracellular space] <-> H2O [cytosol] | several | - | k141_23_6 (can also be spontaneous) | -
Hypoxanthine reversible transport via proton symport | H+ [extracellular space] + Hypoxanthine [extracellular space] -> H+ [cytosol] + Hypoxanthine [cytosol] | several | - | k141_17_219 | -
Potassium reversible transport  via proton symport | H+ [extracellular space] + Potassium [extracellular space] -> H+ [cytosol] + Potassium [cytosol] | several | - | k141_18_152 or k141_18_153 | -
L lysine reversible transport via proton symport | H+ [extracellular space] + L-Lysine [extracellular space] -> H+ [cytosol] + L-Lysine [cytosol] | several | - | k141_23_58 | -
LYStiDF | L-Lysine [extracellular space] <-> L-Lysine [cytosol] | several | - | k141_17_233 or k141_19_22 or k141_23_58 | -
Maltotetraose transport via ABC system | ATP [cytosol] + H2O [cytosol] + Maltotetraose [extracellular space] -> ADP [cytosol] + H+ [cytosol] + Maltotetraose [cytosol] + Phosphate [cytosol] | several | 3.6.3 | k141_12_28 and k141_12_29 | -
Maltose transport in via proton symport | H+ [extracellular space] + Maltose [extracellular space] -> H+ [cytosol] + Maltose [cytosol] | several | - | k141_20_8 | -
D mannose transport in via proton symport | H+ [extracellular space] + D-Mannose [extracellular space] -> H+ [cytosol] + D-Mannose [cytosol] | several | - | k141_20_8 | -
Nicotinic acid transport | Nicotinate [extracellular space] <-> Nicotinate [cytosol] | several | - | - | -
Sodium proton antiporter  HNA is 11 | H+ [extracellular space] + Sodium [cytosol] -> H+ [cytosol] + Sodium [extracellular space] | several | - | k141_15_98 or k141_19_147 or k141_4_12 | -
Nicotinamide acid uptake | Nicotinamide [extracellular space] <-> Nicotinamide [cytosol] | several | - | - | -
Ammonia reversible transport | Ammonium [extracellular space] <-> Ammonium [cytosol] | several | - | k141_17_35 | -
NMN permease | NMN [extracellular space] -> NMN [cytosol] | several | - | - | -
Octadecenoate  n C181  transport in via uniport | Octadecenoate (n-C18:1) [extracellular space] <-> Octadecenoate (n-C18:1) [cytosol] | several | - | - | -
Ornithine transport via diffusion | Ornithine [extracellular space] <-> Ornithine [cytosol] | several | - | k141_17_233 or k141_19_22 | -
Orntithine reversible transport in via proton symport | H+ [extracellular space] + Ornithine [extracellular space] -> H+ [cytosol] + Ornithine [cytosol] | several | - | k141_23_58 | -
Heme transport | Protoheme [extracellular space] <-> Protoheme [cytosol] | several | - | - | -
L proline reversible transport via proton symport | H+ [extracellular space] + L-Proline [extracellular space] -> H+ [cytosol] + L-Proline [cytosol] | several | - | k141_15_41 or k141_15_96 or k141_19_121 | -
Na+/Proline-L symporter | Sodium [extracellular space] + L-Proline [extracellular space] -> Sodium [cytosol] + L-Proline [cytosol] | several | - | k141_15_41 | -
Pyruvate transport in via proton symport | H+ [extracellular space] + Pyruvate [extracellular space] -> H+ [cytosol] + Pyruvate [cytosol] | several | - | k141_13_45 | -
Spermidine transport in via proton antiport | H+ [extracellular space] + Spermidine [cytosol] -> H+ [cytosol] + Spermidine [extracellular space] | several | - | - | -
Sucrose transport in via proton symport | H+ [extracellular space] + Sucrose [extracellular space] -> H+ [cytosol] + Sucrose [cytosol] | several | - | k141_20_8 | -
Thymine reversible transport via facilated diffusion | Thymine [extracellular space] <-> Thymine [cytosol] | several | - | - | -
Uracil transport via facilated diffusion | Uracil [extracellular space] <-> Uracil [cytosol] | several | - | k141_19_180 | -
Urea transport via facilitate diffusion | Urea [extracellular space] <-> Urea [cytosol] | several | - | k141_23_6 | -

Subsystem: Transport, extracellular